One subsystem of KBase model GCF_000230275.1, a genome-scale metabolic model of Acidaminococcus intestini RyC-MR95: 10 reactions and 1 gene.
The model file names no subsystems; reactions are grouped by the subsystem or pathway that their identifiers have in BiGG, VMH, KEGG or MetaCyc, so a group may be only a fragment of its pathway.

reaction | equation | compartment | EC | gene rule | PMID
LPS heptose kinase I (LPS core synthesis) | ATP + heptosyl-heptosyl-kdo2-lipidA -> ADP + 4 H+ + phospho-heptosyl-heptosyl-kdo2-lipidA | cytosol | - | - | -
heptosyltransferase III (LPS core synthesis) | ADP-L-glycero-D-manno-heptose + phospho-heptosyl-heptosyl-kdo2-lipidA -> ADP + heptosyl-phospho-heptosyl-heptosyl-kdo2-lipidA | cytosol | - | - | -
LPS heptose kinase II (LPS core synthesis) | ATP + heptosyl-phospho-heptosyl-heptosyl-kdo2-lipidA -> ADP + H+ + phospho-heptosyl-phospho-heptosyl-heptosyl-kdo2-lipidA | cytosol | - | - | -
3-deoxy-D-manno-octulosonic acid transferase III (LPS core biosynthesis) | CMP-KDO + phospho-heptosyl-phospho-heptosyl-heptosyl-kdo2-lipidA -> CMP + H+ + kdo-phospho-heptosyl-phospho-heptosyl-heptosyl-kdo2-lipidA | cytosol | - | - | -
rhamnosyltransferase I (LPS core biosynthesis) | 4 H+ + dTDP-rhamnose + kdo-phospho-heptosyl-phospho-heptosyl-heptosyl-kdo2-lipidA -> dTDP + inner core oligosaccharide lipid A | cytosol | - | - | -
glucosyltransferase I (LPS core synthesis) | UDP-glucose + inner core oligosaccharide lipid A -> UDP + 4 H+ + glucosyl-inner core oligosaccharide lipid A | cytosol | - | - | -
galactosyltransferase I (LPS core synthesis) | UDP-glucose + glucosyl-inner core oligosaccharide lipid A -> UDP + galactosyl-glucosyl-inner core oligosaccharide lipid A | cytosol | - | - | -
glucosyltransferase II (LPS core synthesis) | UDP-glucose + galactosyl-glucosyl-inner core oligosaccharide lipid A -> UDP + glucosyl-galactosyl-glucosyl-inner core oligosaccharide lipid A | cytosol | - | - | -
glucosyltransferase III (LPS core synthesis) | UDP-glucose + glucosyl-galactosyl-glucosyl-inner core oligosaccharide lipid A <-> UDP + glucosyl-glucosyl-galactosyl-glucosyl-inner core oligosaccharide lipid A | cytosol | - | ACIN_RS00345 | -
heptosyltransferase IV (LPS core synthesis) | ADP-L-glycero-D-manno-heptose + glucosyl-glucosyl-galactosyl-glucosyl-inner core oligosaccharide lipid A -> ADP + core oligosaccharide lipid A | cytosol | - | - | -

Subsystem: Lipopolysaccharide Biosynthesis / Recycling